SRR9219986.asm1 (Gibbons-Lab/2021_microbiome_course_data): Lysine degradation
Organism: an organism or community that the file does not name
3 reactions and 4 genes.
The model file names no subsystems; reactions are grouped by the subsystem or pathway that their identifiers have in BiGG, VMH, KEGG or MetaCyc, so a group may be only a fragment of its pathway.

1. BUTCT2
   Acetoacetate + Butanoyl-CoA → Acetoacetyl-CoA + Butyrate (n-C4:0)  (cytosol)
   Genes: k141_251_33 and k141_251_34

2. GCDH
   Glutaryl-CoA mitochondria ⇌ Crotonoyl-CoA + CO2 + H+  (cytosol)
   Genes: k141_206_45

3. OGDE1
   2 Oxoadipate + Lipoamide + H+ → S-Glutaryldihydrolipoamide + CO2  (cytosol)
   Genes: k141_59_54

Genes: k141_251_33, k141_251_34, k141_206_45, k141_59_54